Biotin metabolism in Corynebacterium diphtheriae
Subsystem of KBase model GCF_001457455.1, a genome-scale metabolic model of Corynebacterium diphtheriae. It holds 4 reactions and 4 genes.
The model file names no subsystems; reactions are grouped by the subsystem or pathway that their identifiers have in BiGG, VMH, KEGG or MetaCyc, so a group may be only a fragment of its pathway.

1. 6-Carboxyhyxanoate:CoA ligase (AMP-forming) (rxn02296_c0), EC 6.2.1.14
   ATP + CoA + Pimelate => PPi + AMP + H+ + Pimeloyl-CoA  (cytosol)
   Genes: AT687_RS06735

2. 6-Carboxyhexanoyl-CoA:L-alanine C-carboxyhexanoyltransferase (decarboxylating) (rxn02297_c0), EC 2.3.1.47
   L-Alanine + H+ + Pimeloyl-CoA => CoA + CO2 + 8-Amino-7-oxononanoate  (cytosol)
   Genes: AT687_RS06740

3. S-Adenosyl-L-methionine:8-amino-7-oxononanoate aminotransferase (rxn02312_c0), EC 2.6.1.62
   S-Adenosyl-L-methionine + 8-Amino-7-oxononanoate <=> 7-8-Diaminononanoate + S-Adenosyl-4-methylthio-2-oxobutanoate  (cytosol)
   Genes: AT687_RS05755

4. 7,8-Diaminononanoate:carbon-dioxide cyclo-ligase (rxn02277_c0), EC 6.3.3.3
   ATP + CO2 + 7-8-Diaminononanoate => ADP + Phosphate + 3 H+ + Dethiobiotin  (cytosol)
   Genes: bioD and bioD